phaeogem Ectocarpus sp2 MALE: acetylene degradation
Organism: Ectocarpus
3 reactions and 9 genes.

1. ATP:acetate phosphotransferase
   ATP + acetate <-> ADP + acetyl phosphate  (cytosol)
   Genes: Ecto_sp2_M_contig340_8876_1

2. Acetyl-CoA:orthophosphate acetyltransferase
   phosphate + acetyl-CoA <-> acetyl phosphate + CoA  (cytosol)
   Genes: (Ecto_sp2_M_contig1021_190_1) or (Ecto_sp2_M_contig4603_10803_1)

3. alcohol dehydrogenase (NAD+)
   ethanol + NAD+ <-> acetaldehyde + NADH + H+  (cytosol)
   Genes: (Ecto_sp2_M_contig6167_12986_1) or (Ecto_sp2_M_contig3897_9748_1 and Ecto_sp2_M_contig1219_1636_1) or (Ecto_sp2_M_contig2043_5603_1) or (Ecto_sp2_M_contig3897_9748_1) or (Ecto_sp2_M_contig1219_1636_1) or (Ecto_sp2_M_contig1005_57_1) or (Ecto_sp2_M_contig1225_1684_1)